EMBL GEMs Bacillus indicus DSM 16189: Methionine Metabolism
Organism: Bacillus indicus DSM 16189
22 reactions and 14 genes.
The model file names no subsystems; reactions are grouped by the subsystem or pathway that their identifiers have in BiGG, VMH, KEGG or MetaCyc, so a group may be only a fragment of its pathway.

reaction | equation | compartment | EC | gene rule | PMID
DKMD2K: 1 2 dihydroxy 3 keto 5 methylthiopentene dioxygenase  2 keto 4 methylthiobutyrate | O2 + 1 2 dihydroxy 3 keto 5 methylthiopentene => Formate + 2-keto-4-methylthiobutyrate | cytosol | - | WP_029281764.1 | -
HSERTA: Homoserine O trans acetylase | Acetyl-CoA + L-Homoserine <=> Coenzyme A + O Acetyl L homoserine | cytosol | 2.3.1.31 | WP_029284223.1 | -
AHSERL2: O acetylhomoserine  thiol  lyase | Hydrogen sulfide + O Acetyl L homoserine => Acetate + H+ + L-Homocysteine | cytosol | 2.5.1.49 | WP_029284223.1 | -
CYSTS: Cystathionine beta synthase | L-Homocysteine + L-Serine => L-Cystathionine + H2O | cytosol | 4.2.1.22 | WP_029566062.1 | -
CYSTL: Cystathionine b-lyase | L-Cystathionine + H2O => L-Homocysteine + Ammonium + Pyruvate | cytosol | 4.4.1.8 | WP_029566100.1 | -
METS: Methionine synthase | 5-Methyltetrahydrofolate + L-Homocysteine => H+ + L-Methionine + 5,6,7,8-Tetrahydrofolate | cytosol | 2.1.1.13 | WP_029565119.1 or WP_029565777.1 or WP_081414158.1 | -
METAT: Methionine adenosyltransferase | ATP + H2O + L-Methionine => S-Adenosyl-L-methionine + Phosphate + Diphosphate | cytosol | 2.5.1.6 | WP_029278863.1 | -
CYTOM: Cytosine 5 methyltransferase | S-Adenosyl-L-methionine + Cytosine <=> S-Adenosyl-L-homocysteine + H+ + 5-Methylcytosine | cytosol | 2.1.1.37 | - | -
AHCYSNS: S-adenosylhomocysteine nucleosidase | S-Adenosyl-L-homocysteine + H2O => Adenine + S-Ribosyl-L-homocysteine | cytosol | 3.2.2.9 | WP_029566745.1 | -
RHCCE: S-ribosylhomocysteine cleavage enzyme | S-Ribosyl-L-homocysteine => 4,5-dihydroxy-2,3-pentanedione + L-Homocysteine | cytosol | 4.4.1.21 | WP_029278791.1 | -
DHPTDCs: 4,5-dihydroxy-2,3-pentanedione cyclization (spontaneous) | 4,5-dihydroxy-2,3-pentanedione => H2O + 4-hydroxy-5-methyl-3(2H)-furanone | cytosol | - | none (spontaneous) | -
METS_1: METS | 5-Methyltetrahydrofolate + L-Homocysteine => L-Methionine + 5,6,7,8-Tetrahydrofolate | cytosol | 2.1.1.13 | WP_029565119.1 | -
METGL: Methionine g lyase | H2O + L-Methionine => 2-Oxobutanoate + Ammonium + Methanethiol | cytosol | 4.4.1.11 | WP_029565827.1 | -
METOX1s: Methionine oxidation (spontaneous) | Hydrogen peroxide + L-Methionine => H2O + L-Methionine Sulfoxide | cytosol | - | none (spontaneous) | -
METSOXR1: L-methionine-S-oxide reductase | L-Methionine Sulfoxide + Reduced thioredoxin => H2O + L-Methionine + Oxidized thioredoxin | cytosol | 1.8.4.14 | WP_029566871.1 | -
METOX2s: Methionine oxidation 2 (spontaneous) | Hydrogen peroxide + L-Methionine => H2O + L-methionine-R-sulfoxide | cytosol | - | none (spontaneous) | -
METSOXR2: L-methionine-R-sulfoxide reductase | L-methionine-R-sulfoxide + Reduced thioredoxin => H2O + L-Methionine + Oxidized thioredoxin | cytosol | 1.8.4.14 | WP_029566871.1 | -
HSST: Homoserine O-succinyltransferase | L-Homoserine + Succinyl-CoA => Coenzyme A + O-Succinyl-L-homoserine | cytosol | 2.3.1.46 | WP_029565997.1 | -
SHSL1: O-succinylhomoserine lyase (L-cysteine) | L-Cysteine + O-Succinyl-L-homoserine => L-Cystathionine + H+ + Succinate | cytosol | 2.5.1.48 | WP_029284223.1 | -
SHSL2: O succinylhomoserine lyase  H2S | Hydrogen sulfide + O-Succinyl-L-homoserine => L-Homocysteine + Succinate | cytosol | 2.5.1.-, 2.5.1.48 | WP_029565173.1 | -
SHSL2r: O-succinylhomoserine lyase (H2S) | Hydrogen sulfide + O-Succinyl-L-homoserine => H+ + L-Homocysteine + Succinate | cytosol | 2.5.1.48 | WP_029284223.1 | -
SHSL4r: O succinylhomoserine lyase  elimination   reversible | H2O + O-Succinyl-L-homoserine => 2-Oxobutanoate + H+ + Ammonium + Succinate | cytosol | 4.2.99.9 | WP_029565173.1 | -

Genes: WP_029566745.1, WP_029284223.1, WP_029566100.1, WP_029566062.1, WP_029281764.1, WP_029565997.1, WP_029278863.1, WP_029565827.1, WP_029565119.1, WP_029565777.1, WP_081414158.1, WP_029566871.1, WP_029278791.1, WP_029565173.1